The Consensus Genome-Scale Metabolic Model of Yeast (hongzhonglu/digital_cell_course): One carbon pool by folate
Organism: Saccharomyces cerevisiae S288C
8 reactions and 5 genes.

1. 5,10-methylenetetrahydrofolate reductase (NADPH) (r_0080), EC 1.5.1.20
   5,10-methylenetetrahydrofolate + H+ + NADPH → 5-methyltetrahydrofolate + NADP(+)  (cytoplasm)
   Genes: MET13 [YGL125W] or MET12 [YPL023C]
   Evidence: PMID 21623372
   Note: model.S(601,63) curated (PR #222)

2. methylenetetrahydrofolate dehydrogenase (NADP) (r_0732), EC 1.5.1.5, 3.5.4.9, 6.3.4.3
   5,10-methylenetetrahydrofolate + NADP(+) ⇌ 5,10-methenyl-THF + NADPH  (cytoplasm)
   Genes: ADE3 [YGR204W]

3. methenyltetrahydrofolate cyclohydrolase (r_0725), EC 1.5.1.5, 3.5.4.9, 6.3.4.3
   5,10-methenyl-THF + H2O ⇌ 10-formyl-THF + H+  (cytoplasm)
   Genes: ADE3 [YGR204W]

4. formate-tetrahydrofolate ligase (r_0446), EC 1.5.1.5, 3.5.4.9, 6.3.4.3
   ATP + formate + THF ⇌ 10-formyl-THF + ADP + phosphate  (cytoplasm)
   Genes: ADE3 [YGR204W]
   Evidence: PMID 10871621, 1916088, 8852837

5. formate-tetrahydrofolate ligase (r_0447), EC 1.5.1.5, 3.5.4.9, 6.3.4.3
   ATP + formate + THF ⇌ 10-formyl-THF + ADP + phosphate  (mitochondrion)
   Genes: MIS1 [YBR084W]
   Evidence: PMID 10871621, 1916088, 8852837

6. methenyltetrahydrifikate cyclohydrolase (r_0724), EC 1.5.1.5, 3.5.4.9, 6.3.4.3
   5,10-methenyl-THF + H2O ⇌ 10-formyl-THF + H+  (mitochondrion)
   Genes: MIS1 [YBR084W]

7. methylenetetrahydrofolate dehydrogenase (NAD) (r_0731), EC 1.5.1.15
   5,10-methylenetetrahydrofolate + NAD → 5,10-methenyl-THF + NADH  (cytoplasm)
   Genes: MTD1 [YKR080W]

8. methylenetetrahydrofolate dehydrogenase (NADP) (r_0733), EC 1.5.1.5, 3.5.4.9, 6.3.4.3
   5,10-methylenetetrahydrofolate + NADP(+) ⇌ 5,10-methenyl-THF + NADPH  (mitochondrion)
   Genes: MIS1 [YBR084W]
   Evidence: PMID 10871621, 1916088, 8852837